carve_Btheta (inestm28/BioinformaticsDissertation2022): Heavy Metal Tolerance
Organism: an organism or community that the file does not name
5 reactions and 5 genes.
The model file names no subsystems; reactions are grouped by the subsystem or pathway that their identifiers have in BiGG, VMH, KEGG or MetaCyc, so a group may be only a fragment of its pathway.

- Cadmium [cytosol] + H+ [periplasm] → Cadmium [extracellular space] + H+ [cytosol]. Cadmium  Cd2  transport out via proton antiport  cytosolexternal, encoded by WP_008763619.1 and WP_011109046.1 and WP_011109388.1.
- Cadmium [periplasm] + H+ [periplasm] → Cadmium [extracellular space] + H+ [cytosol]. Cadmium  Cd2  transport out via proton antiport  periplasmexternal, encoded by WP_008763619.1 and WP_011109046.1 and WP_011109388.1.
- Copper [cytosol] + H+ [periplasm] + Potassium [periplasm] → Copper [periplasm] + H+ [cytosol] + Potassium [cytosol]. Copper  Cu2  transport out via proton antiport  periplasm, encoded by WP_008765023.1.
- H+ [periplasm] + Zinc [cytosol] → H+ [cytosol] + Zinc [extracellular space]. Zinc  Zn2  transport out via proton antiport  cytosolexternal, encoded by (WP_008763619.1 and WP_011109046.1 and WP_011109388.1) or (WP_011109045.1 and WP_011109046.1 and WP_011109388.1).
- H+ [periplasm] + Zinc [periplasm] → H+ [cytosol] + Zinc [extracellular space]. Zinc  Zn2  transport out via proton antiport  periplasmexternal, encoded by (WP_008763619.1 and WP_011109046.1 and WP_011109388.1) or (WP_011109045.1 and WP_011109046.1 and WP_011109388.1).

Genes: WP_008763619.1, WP_011109046.1, WP_011109388.1, WP_008765023.1, WP_011109045.1